One subsystem of MGYG000311580.gff (ParkinsonLab/ChickenGIT_modeling), a genome-scale metabolic model of an organism or community that the file does not name: 5 reactions and 2 genes.

- H2O + NAD + IMP ⇌ H+ + NADH + XMP in the cytosol. IMP:NAD+ oxidoreductase (EC 1.1.1.205, 1.2.1.14), encoded by MGYG000311580_10_43621_45060.
- ATP + NH3 + XMP → 3 H+ + AMP + PPi + GMP in the cytosol. Xanthosine-5'-phosphate:ammonia ligase (AMP-forming) (EC 6.3.5.2, 6.3.4.1), encoded by MGYG000311580_10_45297_46826.
- H2O + ATP + L-Glutamine + XMP → 3 H+ + L-Glutamate + AMP + PPi + GMP in the cytosol. Xanthosine-5'-phosphate:L-glutamine amido-ligase (AMP-forming) (EC 6.3.5.2, 6.3.4.1), encoded by MGYG000311580_10_45297_46826.
- H2O + NAD + 6-Thioinosine 5'-monophosphate ⇌ H+ + NADH + 6-Thioxanthine 5'-monophosphate in the cytosol. 6-thioinosine 5'-monophosphate:NAD+ oxidoreductase (EC 1.1.1.205, 1.2.1.14), encoded by MGYG000311580_10_43621_45060.
- H2O + ATP + L-Glutamine + 6-Thioxanthine 5'-monophosphate → 3 H+ + L-Glutamate + AMP + PPi + 6-Thioguanosine monophosphate in the cytosol. 6-thioxanthine 5'-monophosphate:L-glutamine amido-ligase (AMP-forming) (EC 6.3.5.2, 6.3.4.1), encoded by MGYG000311580_10_45297_46826.

Subsystem: guanosine ribonucleotides de novo biosynthesis